Nucleotide Metabolism in Bacillus fordii DSM 16014 CIP 108821
Subsystem of EMBL GEMs Bacillus fordii DSM 16014 CIP 108821, a genome-scale metabolic model of Bacillus fordii DSM 16014 CIP 108821. It holds 4 reactions and 4 genes.
The model file names no subsystems; reactions are grouped by the subsystem or pathway that their identifiers have in BiGG, VMH, KEGG or MetaCyc, so a group may be only a fragment of its pathway.

reaction | equation | compartment | EC | gene rule | PMID
Adenylate kinase (Inorganic triphosphate) | AMP + Inorganic triphosphate <-> ADP + Diphosphate | cytosol | 2.7.4.3 | WP_018708751.1 | -
CMP deaminase | CMP + H+ + H2O -> Ammonium + UMP | cytosol | 3.5.4.12 | WP_018705865.1 | -
CTP synthase  NH3 | ATP + Ammonium + UTP -> ADP + CTP + 2 H+ + Phosphate | cytosol | 6.3.4.2 | WP_018708407.1 | -
5-Methylcytosine aminohydrolase | H+ + H2O + 5-Methylcytosine <-> Ammonium + Thymine | cytosol | 3.5.4.1 | WP_083934629.1 | -